filtered-Reactions.tbl (DriesClose/Validation-PaRMMoSaHN): glucosinolate biosynthesis from tryptophan
Organism: an organism or community that the file does not name
7 reactions and 4 genes.

- H2O + L-Cysteine => H+ + Pyruvate + NH3 + H2S in the cytosol. L-Cysteine hydrogen-sulfide-lyase (deaminating; pyruvate-forming) (EC 4.4.1.1, 4.2.1.15), encoded by BCPNCO_00570 or BCPNCO_02180 or BCPNCO_02185 or BCPNCO_04915.
- H2O + L-Cystine <=> Pyruvate + NH3 + Thiocysteine in the cytosol. L-Cystine L-Cysteine-lyase (deaminating) (EC 4.4.1.1, 4.2.1.15), encoded by BCPNCO_00570 or BCPNCO_02180 or BCPNCO_02185 or BCPNCO_04915.
- H2O + Cystathionine => Pyruvate + NH3 + Homocysteine in the cytosol. Cystathionine L-homocysteine-lyase (deaminating) (EC 4.4.1.13, 4.4.1.6, 4.4.1.8), encoded by BCPNCO_04915.
- H2O + Selenocystathionine => Pyruvate + NH3 + Selenohomocysteine in the cytosol. Selenocystathionine L-homocysteine-lyase (deaminating) (EC 4.4.1.13, 4.4.1.6, 4.4.1.8), encoded by BCPNCO_04915.
- H2O + H+ + S-Alkyl-L-cysteine => Pyruvate + NH3 + Alkyl thiol in the cytosol. S-Alkyl-L-cysteine alkylthiol-lyase (deaminating) (EC 4.4.1.13, 4.4.1.6, 4.4.1.8), encoded by BCPNCO_04915.
- H2O + H+ + S-Aryl-L-cysteine => Pyruvate + NH3 + RSH in the cytosol. RS-CH2-CH(NH3+)COO- thiol-lyase (deaminating) (EC 4.4.1.13, 4.4.1.6, 4.4.1.8), encoded by BCPNCO_04915.
- H2O + (2R)-2-azaniumyl-4-{[(2R)-2-azaniumyl-2-carboxylatoethyl]sulfanyl}butanoate => Pyruvate + NH3 + Homocysteine in the cytosol. L-cystathionine L-homocysteine-lyase (deaminating; pyruvate-forming) (EC 4.4.1.13, 4.4.1.6, 4.4.1.8), encoded by BCPNCO_04915.